SRR9206206.asm1 (Gibbons-Lab/2021_microbiome_course_data): Anaplerotic Reactions
Organism: an organism or community that the file does not name
4 reactions and 4 genes.
The model file names no subsystems; reactions are grouped by the subsystem or pathway that their identifiers have in BiGG, VMH, KEGG or MetaCyc, so a group may be only a fragment of its pathway.

- L-Malate + Nicotinamide adenine dinucleotide -> CO2 + Nicotinamide adenine dinucleotide - reduced + Pyruvate in the cytosol. Malic enzyme (NAD) (EC 1.1.1.38, 1.1.1.39), encoded by k141_1399_8.
- L-Malate + Nicotinamide adenine dinucleotide phosphate -> CO2 + Nicotinamide adenine dinucleotide phosphate - reduced + Pyruvate in the cytosol. Malic enzyme (NADP) (EC 1.1.1.40), encoded by k141_1399_8.
- H2O + Diphosphate -> H+ + 2 Phosphate in the cytosol. Inorganic diphosphatase (EC 3.6.1.1), encoded by k141_1792_60 or k141_918_6.
- ATP + Oxaloacetate -> ADP + CO2 + Phosphoenolpyruvate in the cytosol. Phosphoenolpyruvate carboxykinase (EC 4.1.1.49), encoded by k141_1635_49.

Genes: k141_1399_8, k141_1792_60, k141_918_6, k141_1635_49